Pathway: Degradation of aromatic compounds - Corynebacterium marinum
KEGG pathway cmq01220
Organism: Corynebacterium marinum (Prokaryotes > Bacteria > Actinomycetota > Corynebacterium)
Derived from the reference map by orthology, which does not show that the pathway is active here.
Class: Pathway map

Benzoate degradation, benzoate => catechol / methylbenzoate => methylcatechol (module M00551, complete in this genome)
Step 1: Benzoate => (1R,6S)-1,6-Dihydroxycyclohexa-2,4-diene-1-carboxylate. Benzoate + NADH + H+ + Oxygen <=> (1R,6S)-1,6-Dihydroxycyclohexa-2,4-diene-1-carboxylate + NAD+ (R05621, EC 1.14.12.10). Catalysed by benzoate/toluate 1,2-dioxygenase subunit alpha: benA (B840_09740); benzoate/toluate 1,2-dioxygenase subunit beta: xylY (B840_09745); benzoate/toluate 1,2-dioxygenase reductase component: B840_09750.
Step 2: (1R,6S)-1,6-Dihydroxycyclohexa-2,4-diene-1-carboxylate => Catechol. (1R,6S)-1,6-Dihydroxycyclohexa-2,4-diene-1-carboxylate + NAD+ <=> Catechol + NADH + CO2 + H+ (R00813, EC 1.3.1.25). Catalysed by dihydroxycyclohexadiene carboxylate dehydrogenase: xylL (B840_09755).
Step 3: New starting compound: Toluate => cis-1,2-Dihydroxy-4-methylcyclohexa-3,5-diene-1-carboxylate. Toluate + Oxygen + NADH + H+ <=> cis-1,2-Dihydroxy-4-methylcyclohexa-3,5-diene-1-carboxylate + NAD+ (R05290, EC 1.14.12.-). Catalysed by benzoate/toluate 1,2-dioxygenase subunit alpha: benA; benzoate/toluate 1,2-dioxygenase subunit beta: xylY; benzoate/toluate 1,2-dioxygenase reductase component: B840_09750.
Step 4: cis-1,2-Dihydroxy-4-methylcyclohexa-3,5-diene-1-carboxylate => 4-Methylcatechol. cis-1,2-Dihydroxy-4-methylcyclohexa-3,5-diene-1-carboxylate + NAD+ <=> 4-Methylcatechol + CO2 + NADH + H+ (R05292, EC 1.3.1.67). Catalysed by dihydroxycyclohexadiene carboxylate dehydrogenase: xylL.
Step 5: New starting compound: o-Toluate => 1,2-Dihydroxy-6-methylcyclohexa-3,5-dienecarboxylate. o-Toluate + Oxygen + NADH + H+ <=> 1,2-Dihydroxy-6-methylcyclohexa-3,5-dienecarboxylate + NAD+ (R05428, EC 1.14.12.-). Catalysed by benzoate/toluate 1,2-dioxygenase subunit alpha: benA; benzoate/toluate 1,2-dioxygenase subunit beta: xylY; benzoate/toluate 1,2-dioxygenase reductase component: B840_09750.
Step 6: 1,2-Dihydroxy-6-methylcyclohexa-3,5-dienecarboxylate => 2,3-Dihydroxytoluene. 1,2-Dihydroxy-6-methylcyclohexa-3,5-dienecarboxylate + NAD+ <=> 2,3-Dihydroxytoluene + NADH + CO2 + H+ (R05314, EC 1.3.1.68). Catalysed by dihydroxycyclohexadiene carboxylate dehydrogenase: xylL.
Step 7: New starting compound: m-Methylbenzoate => 1,6-Dihydroxy-5-methylcyclohexa-2,4-dienecarboxylate. m-Methylbenzoate + NADH + Oxygen + H+ <=> 1,6-Dihydroxy-5-methylcyclohexa-2,4-dienecarboxylate + NAD+ (R05665, EC 1.14.12.-). Catalysed by benzoate/toluate 1,2-dioxygenase subunit alpha: benA; benzoate/toluate 1,2-dioxygenase subunit beta: xylY; benzoate/toluate 1,2-dioxygenase reductase component: B840_09750.
Step 8: 1,6-Dihydroxy-5-methylcyclohexa-2,4-dienecarboxylate => 2,3-Dihydroxytoluene. 1,6-Dihydroxy-5-methylcyclohexa-2,4-dienecarboxylate + NAD+ <=> 2,3-Dihydroxytoluene + CO2 + NADH + H+ (R05309, EC 1.3.1.-). Catalysed by dihydroxycyclohexadiene carboxylate dehydrogenase: xylL.

Catechol ortho-cleavage, catechol => 3-oxoadipate (module M00568, complete in this genome)
Step 1: Catechol => cis,cis-Muconate. Catechol + Oxygen <=> cis,cis-Muconate (R00817, EC 1.13.11.1). Catalysed by catechol 1,2-dioxygenase: catA (B840_09735).
Step 2: cis,cis-Muconate <=> (S)-5-Oxo-2,5-dihydrofuran-2-acetate (R06989, EC 5.5.1.1). Catalysed by muconate cycloisomerase: catB (B840_09730).
Step 3: (S)-5-Oxo-2,5-dihydrofuran-2-acetate <=> 2-Oxo-2,3-dihydrofuran-5-acetate (R06990, EC 5.3.3.4). Catalysed by muconolactone D-isomerase: B840_04830, B840_09710.
Step 4: 2-Oxo-2,3-dihydrofuran-5-acetate => 3-Oxoadipate. 2-Oxo-2,3-dihydrofuran-5-acetate + H2O <=> 3-Oxoadipate (R02991, EC 3.1.1.24). Catalysed by 3-oxoadipate enol-lactonase: B840_09620.

Further reactions
* trans-Cinnamate => cis-3-(3-Carboxyethenyl)-3,5-cyclohexadiene-1,2-diol. trans-Cinnamate + Oxygen + NADH + H+ <=> cis-3-(3-Carboxyethenyl)-3,5-cyclohexadiene-1,2-diol + NAD+ (R06783, EC 1.14.12.19). Catalysed by 3-phenylpropionate/trans-cinnamate dioxygenase ferredoxin reductase component: B840_06165; 3-phenylpropionate/trans-cinnamate dioxygenase ferredoxin component: B840_12305.
* 4-Methylbenzyl alcohol => p-Tolualdehyde. 4-Methylbenzyl alcohol + NAD+ <=> p-Tolualdehyde + NADH + H+ (R05282, EC 1.1.1.90). Catalysed by aryl-alcohol dehydrogenase: B840_09640.
* 2-Methylbenzyl alcohol => 2-Methylbenzaldehyde. 2-Methylbenzyl alcohol + NAD+ <=> 2-Methylbenzaldehyde + NADH + H+ (R05348, EC 1.1.1.90). Catalysed by aryl-alcohol dehydrogenase: B840_09640.
* 3-Methylbenzyl alcohol => 3-Methylbenzaldehyde. 3-Methylbenzyl alcohol + NAD+ <=> 3-Methylbenzaldehyde + NADH + H+ (R05347, EC 1.1.1.90). Catalysed by aryl-alcohol dehydrogenase: B840_09640.
* Benzyl alcohol => Benzaldehyde. Benzyl alcohol + NAD+ <=> Benzaldehyde + NADH + H+ (R01763, EC 1.1.1.90). Catalysed by aryl-alcohol dehydrogenase: B840_09640.
* 4-Methylcatechol => 3-Methyl-cis,cis-hexadienedioate. 4-Methylcatechol + Oxygen <=> 3-Methyl-cis,cis-hexadienedioate (R05299, EC 1.13.11.1). Catalysed by catechol 1,2-dioxygenase: catA.
* 3-Methyl-cis,cis-hexadienedioate <=> 3-Methylmuconolactone (R09229, EC 5.5.1.1). Catalysed by muconate cycloisomerase: catB.
* Toluate => cis-1,2-Dihydroxy-4-methylcyclohexa-3,5-diene-1-carboxylate. Toluate + Oxygen + NADPH + H+ <=> cis-1,2-Dihydroxy-4-methylcyclohexa-3,5-diene-1-carboxylate + NADP+ (R05291, EC 1.14.12.-). Catalysed by benzoate/toluate 1,2-dioxygenase subunit alpha: benA; benzoate/toluate 1,2-dioxygenase subunit beta: xylY; benzoate/toluate 1,2-dioxygenase reductase component: B840_09750.
* cis-1,2-Dihydroxy-4-methylcyclohexa-3,5-diene-1-carboxylate => 4-Methylcatechol. cis-1,2-Dihydroxy-4-methylcyclohexa-3,5-diene-1-carboxylate + NADP+ <=> 4-Methylcatechol + CO2 + NADPH + H+ (R05293, EC 1.3.1.67). Catalysed by dihydroxycyclohexadiene carboxylate dehydrogenase: xylL.
* 3,4-Dihydroxybenzoate => 3-Carboxy-cis,cis-muconate. 3,4-Dihydroxybenzoate + Oxygen <=> 3-Carboxy-cis,cis-muconate (R01631, EC 1.13.11.3). Catalysed by protocatechuate 3,4-dioxygenase, alpha subunit: B840_09675; protocatechuate 3,4-dioxygenase, beta subunit: pcaH (B840_09680).
* 3-Carboxy-cis,cis-muconate => 2-Carboxy-2,5-dihydro-5-oxofuran-2-acetate. 2-Carboxy-2,5-dihydro-5-oxofuran-2-acetate <=> 3-Carboxy-cis,cis-muconate (R03307, EC 5.5.1.2). Catalysed by 3-carboxy-cis,cis-muconate cycloisomerase: B840_09670.
* 2-Carboxy-2,5-dihydro-5-oxofuran-2-acetate => 2-Oxo-2,3-dihydrofuran-5-acetate. 2-Carboxy-2,5-dihydro-5-oxofuran-2-acetate <=> 2-Oxo-2,3-dihydrofuran-5-acetate + CO2 (R03470, EC 4.1.1.44). Catalysed by 4-carboxymuconolactone decarboxylase: B840_00250, pcaC (B840_09665).
* 4-Hydroxybenzoate => 3,4-Dihydroxybenzoate. 4-Hydroxybenzoate + Oxygen + NADPH + H+ <=> 3,4-Dihydroxybenzoate + NADP+ + H2O (R01298, EC 1.14.13.2). Catalysed by p-hydroxybenzoate 3-monooxygenase: B840_09660.
* Benzoate => (1R,6S)-1,6-Dihydroxycyclohexa-2,4-diene-1-carboxylate. Benzoate + NADPH + H+ + Oxygen <=> (1R,6S)-1,6-Dihydroxycyclohexa-2,4-diene-1-carboxylate + NADP+ (R05622, EC 1.14.12.10). Catalysed by benzoate/toluate 1,2-dioxygenase subunit alpha: benA; benzoate/toluate 1,2-dioxygenase subunit beta: xylY; benzoate/toluate 1,2-dioxygenase reductase component: B840_09750.
* Phenylpropanoate => cis-3-(Carboxy-ethyl)-3,5-cyclo-hexadiene-1,2-diol. Phenylpropanoate + Oxygen + NADH + H+ <=> cis-3-(Carboxy-ethyl)-3,5-cyclo-hexadiene-1,2-diol + NAD+ (R06782, EC 1.14.12.19). Catalysed by 3-phenylpropionate/trans-cinnamate dioxygenase ferredoxin reductase component: B840_06165; 3-phenylpropionate/trans-cinnamate dioxygenase ferredoxin component: B840_12305.
* 1-Hydroxymethylnaphthalene => 1-Naphthaldehyde. 1-Hydroxymethylnaphthalene + NAD+ <=> 1-Naphthaldehyde + NADH + H+ (R06917, EC 1.1.1.1). Catalysed by alcohol dehydrogenase, propanol-preferring: B840_00440, adhA (B840_04155), B840_09775, adh (B840_10025).
* (2-Naphthyl)methanol => 2-Naphthaldehyde. (2-Naphthyl)methanol + NAD+ <=> 2-Naphthaldehyde + NADH + H+ (R06927, EC 1.1.1.1). Catalysed by alcohol dehydrogenase, propanol-preferring: B840_00440, adhA, B840_09775, adh.
* 2-Fluorobenzoate => 6-Fluorocyclohexadiene-cis,cis-1,2-diol-1-carboxylate. 2-Fluorobenzoate + NADH + H+ + Oxygen <=> 6-Fluorocyclohexadiene-cis,cis-1,2-diol-1-carboxylate + NAD+ (R08101, EC 1.14.12.10). Catalysed by benzoate/toluate 1,2-dioxygenase subunit alpha: benA; benzoate/toluate 1,2-dioxygenase subunit beta: xylY; benzoate/toluate 1,2-dioxygenase reductase component: B840_09750.
* 3-Fluorobenzoate => 5-Fluorocyclohexadiene-cis,cis-1,2-diol-1-carboxylate. 3-Fluorobenzoate + NADH + H+ + Oxygen <=> 5-Fluorocyclohexadiene-cis,cis-1,2-diol-1-carboxylate + NAD+ (R08109, EC 1.14.12.10). Catalysed by benzoate/toluate 1,2-dioxygenase subunit alpha: benA; benzoate/toluate 1,2-dioxygenase subunit beta: xylY; benzoate/toluate 1,2-dioxygenase reductase component: B840_09750.
* 5-Fluorocyclohexadiene-cis,cis-1,2-diol-1-carboxylate => 4-Fluorocatechol. 5-Fluorocyclohexadiene-cis,cis-1,2-diol-1-carboxylate + NAD+ <=> 4-Fluorocatechol + NADH + CO2 + H+ (R08112, EC 1.3.1.25). Catalysed by dihydroxycyclohexadiene carboxylate dehydrogenase: xylL.
* 4-Fluorobenzoate => 4-Fluorocyclohexadiene-cis,cis-1,2-diol-1-carboxylate. 4-Fluorobenzoate + NADH + H+ + Oxygen <=> 4-Fluorocyclohexadiene-cis,cis-1,2-diol-1-carboxylate + NAD+ (R08110, EC 1.14.12.10). Catalysed by benzoate/toluate 1,2-dioxygenase subunit alpha: benA; benzoate/toluate 1,2-dioxygenase subunit beta: xylY; benzoate/toluate 1,2-dioxygenase reductase component: B840_09750.
* 4-Fluorocyclohexadiene-cis,cis-1,2-diol-1-carboxylate => 4-Fluorocatechol. 4-Fluorocyclohexadiene-cis,cis-1,2-diol-1-carboxylate + NAD+ <=> 4-Fluorocatechol + NADH + CO2 + H+ (R08113, EC 1.3.1.25). Catalysed by dihydroxycyclohexadiene carboxylate dehydrogenase: xylL.

Modules complete in this genome
* Benzoate degradation, benzoate => catechol / methylbenzoate => methylcatechol (M00551)
* Catechol ortho-cleavage, catechol => 3-oxoadipate (M00568)
